M_xanthus_V3_hdca_efflux_Alone_C (BondonMickael/M_xanthus-E_coli-Predation): Pentose and glucuronate interconversions
Organism: an organism or community that the file does not name
4 reactions and 4 genes.
The model file names no subsystems; reactions are grouped by the subsystem or pathway that their identifiers have in BiGG, VMH, KEGG or MetaCyc, so a group may be only a fragment of its pathway.

1. UTP:alpha-D-glucose-1-phosphate uridylyltransferase, EC 2.7.7.9
   Glucose-1-phosphate + H+ + UTP => PPi + UDP-glucose  (cytosol)
   Genes: MXAN_1425

2. UDP-glucose:NAD+ 6-oxidoreductase [c], EC 1.1.1.22
   H2O + 2 NAD + UDP-glucose <=> 3 H+ + 2 NADH + UDPglucuronate  (cytosol)
   Genes: MXAN_1048

3. 2,5-dioxopentanoate:NADP+ 5-oxidoreductase, EC 1.2.1.3, 1.2.1.26
   2,5-Dioxopentanoate + H2O + NADP => 2-Oxoglutarate + 2 H+ + NADPH  (cytosol)
   Genes: MXAN_6204

4. D-Xylonolactone lactonohydrolase, EC 3.1.1.68
   D-Xylonolactone + H2O => D-Xylonate + H+  (cytosol)
   Genes: MXAN_3250